One subsystem of AGORA2 Escherichia coli O104 H4 str 11 02913, a genome-scale metabolic model of Escherichia coli O104 H4 str 11 02913, version 2.01: 15 reactions and 19 genes.

1. Erythrose 4-phosphate dehydrogenase, EC 1.2.1.72
   D-Erythrose 4-phosphate + H2O + NAD+ ⇌ 4-Phospho-D-erythronate + 2 H+ + NADH  (cytosol)
   Genes: 1240774.3.3910.peg

2. Erythronate 4-phosphate (4per) dehydrogenase, EC 1.1.1.290
   4-Phospho-D-erythronate + NAD+ ⇌ H+ + NADH + 2-Oxo-3-hydroxy-4-phosphobutanoate  (cytosol)
   Genes: 1240774.3.5129_3.peg

3. O-Phospho-4-hydroxy-L-threonine:2-oxoglutarate aminotransferase, EC 2.6.1.52
   L-glutamate + 2-Oxo-3-hydroxy-4-phosphobutanoate ⇌ 2-Oxoglutarate + O-Phospho-4-hydroxy-L-threonine  (cytosol)
   Genes: 1240774.3.3443.peg

4. 4-Hydroxy-L-threonine synthase, EC 4.2.3.1
   H2O + O-Phospho-4-hydroxy-L-threonine → 4-Hydroxy-L-threonine + phosphate  (cytosol)
   Genes: BAE57_RS12140 or WP_000781063.1

5. NAD-dependent threonine 4-phosphate dehydrogenase, EC 1.1.1.262
   NAD+ + O-Phospho-4-hydroxy-L-threonine ⇌ 2-Amino-3-oxo-4-phosphonooxybutyrate + H+ + NADH  (cytosol)
   Genes: 1240774.3.2499_6.peg

6. 4-hydroxythreonine-4-phosphate dehydrogenase, EC 1.1.1.262
   2-Amino-3-oxo-4-phosphonooxybutyrate + H+ → 3-Amino-2-oxopropyl phosphate + CO2  (cytosol)
   Genes: WP_000241233.1 or BAE57_RS12390

7. pyridoxine 5-phosphate synthase, EC 2.6.99.2
   3-Amino-2-oxopropyl phosphate + 1-deoxy-D-xylulose 5-phosphate → 2 H2O + H+ + Pyridoxine 5-phosphate + phosphate  (cytosol)
   Genes: 1240774.3.5398.peg

8. Pyridoxine 5-Phosphate Oxidase, EC 1.4.3.5
   O2 + Pyridoxine 5-phosphate → Hydrogen peroxide + Pyridoxal 5-phosphate  (cytosol)
   Genes: 1240774.3.4189.peg

9. Pyridoxal 5-Phosphate Phosphatase, EC 3.1.3.74
   H2O + Pyridoxal 5-phosphate → phosphate + Pyridoxal  (cytosol)
   Genes: 1240774.3.3235_16.peg

10. Pyridoxal Kinase, EC 2.7.1.35
   ATP + Pyridoxal → ADP + H+ + Pyridoxal 5-phosphate  (cytosol)
   Genes: 1240774.3.4187_11.peg or 1240774.3.5249_11.peg

11. pyridoxine 5-phosphate oxidase (anaerboic, EC 1.4.3.5
   NAD+ + Pyridoxine 5-phosphate → H+ + NADH + Pyridoxal 5-phosphate  (cytosol)

12. 4-(phosphonooxy)threonine:NAD oxidoreductase
   NAD+ + O-Phospho-4-hydroxy-L-threonine ⇌ 3-Amino-2-oxopropyl phosphate + CO2 + NADH  (cytosol)
   Genes: BAE57_RS12390 or WP_000241233.1

13. Pyridoxamine Kinase, EC 2.7.1.35
   ATP + Pyridoxamine → ADP + H+ + Pyridoxamine 5-phosphate  (cytosol)
   Genes: (WP_000789751.1 or BAE57_RS20815 or BAE57_RS26245) or (BAE57_RS12135 or WP_000241660.1)

14. Pyridoxamine 5-Phosphate Oxidase, EC 1.4.3.5
   H2O + O2 + Pyridoxamine 5-phosphate → Hydrogen peroxide + Ammonium + Pyridoxal 5-phosphate  (cytosol)
   Genes: BAE57_RS20825

15. Pyridoxine Kinase, EC 2.7.1.35
   ATP + Pyridoxine → ADP + H+ + Pyridoxine 5-phosphate  (cytosol)
   Genes: (WP_000789751.1 or BAE57_RS20815 or BAE57_RS26245) or (WP_000241660.1 or BAE57_RS12135)

Subsystem: Vitamin B6 metabolism